Lactobacillus kunkeei strain LAce (Tjmoutinho/Lactobacillus): Reactions with no subsystem (part 2 of 2)
Organism: Apilactobacillus kunkeei
248 reactions and 167 genes.

- NADH + H+ + 4-methyl-trans-hex-2-enoyl-ACP => NAD + 4-methyl-hexanoyl-ACP in the cytosol. 4-methyl-trans-hex-2-enoyl-ACP:NAD+ oxidoreductase (A-specific) (EC 1.3.1.0), encoded by 148814_._20_._peg_._1143.
- Malonyl-acyl-carrierprotein- + 4-methyl-hexanoyl-ACP => CO2 + ACP + 6-methyl-3-oxo-octanoyl-ACP in the cytosol. 4-methyl-hexanoyl-ACP:malonyl-[acyl-carrier-protein] C-acyltransferase (decarboxylating) (EC 2.3.1.0), encoded by 148814_._20_._peg_._1140 and 148814_._20_._peg_._1152.
- NADPH + H+ + 6-methyl-3-oxo-octanoyl-ACP => NADP + 6-methyl-3-hydroxy-octanoyl-ACP in the cytosol. 6-methyl-3-oxo-octanoyl-ACP:NADP+ oxidoreductase (EC 1.1.1.0), no gene assigned.
- 6-methyl-3-hydroxy-octanoyl-ACP => H2O + 6-methyl-trans-oct-2-enoyl-ACP in the cytosol. 6-methyl-3-hydroxy-octanoyl-ACP hydro-lyase (EC 4.2.1.0), no gene assigned.
- NADH + H+ + 6-methyl-trans-oct-2-enoyl-ACP => NAD + 6-methyl-octanoyl-ACP in the cytosol. 6-methyl-trans-oct-2-enoyl-ACP:NAD+ oxidoreductase (A-specific) (EC 1.3.1.0), encoded by 148814_._20_._peg_._1143.
- Malonyl-acyl-carrierprotein- + 6-methyl-octanoyl-ACP => CO2 + ACP + 8-methyl-3-oxo-decanoyl-ACP in the cytosol. 6-methyl-octanoyl-ACP:malonyl-[acyl-carrier-protein] C-acyltransferase (decarboxylating) (EC 2.3.1.0), encoded by 148814_._20_._peg_._1140 and 148814_._20_._peg_._1152.
- NADPH + H+ + 8-methyl-3-oxo-decanoyl-ACP => NADP + 8-methyl-3-hydroxy-decanoyl-ACP in the cytosol. 8-methyl-3-oxo-decanoyl-ACP:NADP+ oxidoreductase (EC 1.1.1.0), no gene assigned.
- 8-methyl-3-hydroxy-decanoyl-ACP => H2O + 8-methyl-trans-dec-2-enoyl-ACP in the cytosol. 8-methyl-3-hydroxy-decanoyl-ACP hydro-lyase (EC 4.2.1.0), no gene assigned.
- NADH + H+ + 8-methyl-trans-dec-2-enoyl-ACP => NAD + 8-methyl-decanoyl-ACP in the cytosol. 8-methyl-trans-dec-2-enoyl-ACP:NAD+ oxidoreductase (A-specific) (EC 1.3.1.0), encoded by 148814_._20_._peg_._1143.
- Malonyl-acyl-carrierprotein- + 8-methyl-decanoyl-ACP => CO2 + ACP + 10-methyl-3-oxo-dodecanoyl-ACP in the cytosol. 8-methyl-decanoyl-ACP:malonyl-[acyl-carrier-protein] C-acyltransferase (decarboxylating) (EC 2.3.1.0), encoded by 148814_._20_._peg_._1140 and 148814_._20_._peg_._1152.
- NADPH + H+ + 10-methyl-3-oxo-dodecanoyl-ACP => NADP + 10-methyl-3-hydroxy-dodecanoyl-ACP in the cytosol. 10-methyl-3-oxo-dodecanoyl-ACP:NADP+ oxidoreductase (EC 1.1.1.0), no gene assigned.
- 10-methyl-3-hydroxy-dodecanoyl-ACP => H2O + 10-methyl-trans-dodec-2-enoyl-ACP in the cytosol. 10-methyl-3-hydroxy-dodecanoyl-ACP hydro-lyase (EC 4.2.1.0), no gene assigned.
- NADH + H+ + 10-methyl-trans-dodec-2-enoyl-ACP => NAD + 10-methyl-dodecanoyl-ACP in the cytosol. 10-methyl-trans-dodec-2-enoyl-ACP:NAD+ oxidoreductase (A-specific) (EC 1.3.1.0), encoded by 148814_._20_._peg_._1143.
- Malonyl-acyl-carrierprotein- + 10-methyl-dodecanoyl-ACP => CO2 + ACP + 12-methyl-3-oxo-tetra-decanoyl-ACP in the cytosol. 10-methyl-dodecanoyl-ACP:malonyl-[acyl-carrier-protein] C-acyltransferase (decarboxylating) (EC 2.3.1.0), encoded by 148814_._20_._peg_._1140 and 148814_._20_._peg_._1152.
- NADPH + H+ + 12-methyl-3-oxo-tetra-decanoyl-ACP => NADP + 12-methyl-3-hydroxy-tetra-decanoyl-ACP in the cytosol. 12-methyl-3-oxo-tetra-decanoyl-ACP:NADP+ oxidoreductase (EC 1.1.1.0), no gene assigned.
- 12-methyl-3-hydroxy-tetra-decanoyl-ACP => H2O + 12-methyl-trans-tetra-dec-2-enoyl-ACP in the cytosol. 12-methyl-3-hydroxy-tetra-decanoyl-ACP hydro-lyase (EC 4.2.1.0), no gene assigned.
- NADH + H+ + 12-methyl-trans-tetra-dec-2-enoyl-ACP => NAD + 12-methyl-tetra-decanoyl-ACP in the cytosol. 12-methyl-trans-tetra-dec-2-enoyl-ACP:NAD+ oxidoreductase (A-specific) (EC 1.3.1.0), encoded by 148814_._20_._peg_._1143.
- Malonyl-acyl-carrierprotein- + 12-methyl-tetra-decanoyl-ACP => CO2 + ACP + 14-methyl-3-oxo-hexa-decanoyl-ACP in the cytosol. 12-methyl-tetra-decanoyl-ACP:malonyl-[acyl-carrier-protein] C-acyltransferase (decarboxylating) (EC 2.3.1.0), encoded by 148814_._20_._peg_._1140 and 148814_._20_._peg_._1152.
- NADPH + H+ + 14-methyl-3-oxo-hexa-decanoyl-ACP => NADP + 14-methyl-3-hydroxy-hexa-decanoyl-ACP in the cytosol. 14-methyl-3-oxo-hexa-decanoyl-ACP:NADP+ oxidoreductase (EC 1.1.1.0), no gene assigned.
- 14-methyl-3-hydroxy-hexa-decanoyl-ACP => H2O + 14-methyl-trans-hexa-dec-2-enoyl-ACP in the cytosol. 14-methyl-3-hydroxy-hexa-decanoyl-ACP hydro-lyase (EC 4.2.1.0), no gene assigned.
- NADH + H+ + 14-methyl-trans-hexa-dec-2-enoyl-ACP => NAD + 14-methyl-hexa-decanoyl-ACP in the cytosol. 14-methyl-trans-hexa-dec-2-enoyl-ACP:NAD+ oxidoreductase (A-specific) (EC 1.3.1.0), encoded by 148814_._20_._peg_._1143.
- => DNA replication in the cytosol. DNA replication, encoded by 148814_._20_._peg_._29 and 148814_._20_._peg_._30 and 148814_._20_._peg_._34 and 148814_._20_._peg_._35 and 148814_._20_._peg_._380 and 148814_._20_._peg_._386 and 148814_._20_._peg_._39 and 148814_._20_._peg_._615 and 148814_._20_._peg_._633 and 148814_._20_._peg_._634 and 148814_._20_._peg_._688 and 148814_._20_._peg_._703 and 148814_._20_._peg_._744 and 148814_._20_._peg_._757 and 148814_._20_._peg_._766 and 148814_._20_._peg_._767 and 148814_._20_._peg_._772 and 148814_._20_._peg_._856 and 148814_._20_._peg_._962.
- ATP + Guanidinoethyl methyl phosphate <=> ADP + H+ + N'-Phosphoguanidinoethyl methyl phosphate in the cytosol. ATP:guanidinoethyyl-methyl-phosphate phosphotransferase (EC 2.7.3.7), encoded by 148814_._20_._peg_._299.
- ATP + H+ + ribose-5-phosphate <=> ADP + Ribose 1,5-bisphosphate in the cytosol. ATP:D-ribose-5-phosphate 1-phosphotransferase (EC 2.7.1.18), encoded by 148814_._20_._peg_._480.
- CTP + 1,2-diisohexadecanoyl-sn-glycerol 3-phosphate <=> PPi + H+ + CDP-1,2-diisohexadecanoylglycerol in the cytosol. isohexadecanoyl-phosphatidate cytidylyltransferase (EC 2.7.7.41), encoded by 148814_._20_._peg_._823.
- CMP-N-acetylneuraminate + GT1a <=> CMP + H+ + GQ1 in the cytosol. rxn03463 (EC 2.4.99.8), encoded by 148814_._20_._peg_._709.
- ATP + Nucleoside phosphate <=> ADP + NDP in the cytosol. ATP:nucleoside-phosphate phosphotransferase (EC 2.7.4.4), encoded by 148814_._20_._peg_._706.
- CTP + 1,2-ditetradec-7-enoyl-sn-glycerol 3-phosphate <=> PPi + H+ + CDP-1,2-ditetradec-7-enoylglycerol in the cytosol. CDP-diacylglycerol synthetase (n-C14:1) (EC 2.7.7.41), encoded by 148814_._20_._peg_._823.
- CMP-N-acetylneuraminate + GD1a <=> CMP + H+ + GT1b in the cytosol. rxn03185 (EC 2.4.99.8), encoded by 148814_._20_._peg_._709.
- NAD + (R)-Mandelate <=> NADH + H+ + Benzoylformate in the cytosol. rxn02687 (EC 1.1.1.379, 1.2.1.-), encoded by 148814_._20_._peg_._1087.
- ATP + Volemulose <=> ADP + Sedoheptulose 1-phosphate in the cytosol. ATP:sedoheptulose 1-phosphotransferase (EC 2.7.1.3), encoded by 148814_._20_._peg_._1035.
- NADH + 2 H+ + Riboflavin <=> NAD + Reduced riboflavin in the cytosol. reduced-riboflavin:NAD+ oxidoreductase (EC 1.5.1.30, 1.5.1.41), encoded by 148814_._20_._peg_._712.
- H+ + ALCTT => CO2 + ACTN in the cytosol. 2-Acetolactate carboxy-lyase (EC 4.1.1.5), encoded by 148814_._20_._peg_._1227.
- NAD + TTP <=> NADP + H+ + dTDP in the cytosol. NAD kinase (dTTP) (EC 2.7.1.23), encoded by 148814_._20_._peg_._907.
- H2O + gly-pro-L => Glycine + L-Proline in the cytosol. methionyl aminopeptidase, encoded by 148814_._20_._peg_._1116.
- CTP + 1,2-diisotetradecanoyl-sn-glycerol 3-phosphate <=> PPi + H+ + CDP-1,2-diisotetradecanoylglycerol in the cytosol. isotetradecanoyl-phosphatidate cytidylyltransferase (EC 2.7.7.41), encoded by 148814_._20_._peg_._823.
- L-Lactate + Ubiquinone-8 => Pyruvate + Ubiquinol-8 in the cytosol. lactate oxidation (EC 1.1.2.3), encoded by 148814_._20_._peg_._331 or 148814_._20_._peg_._592.
- TPP + ALCTT <=> Pyruvate + 2-Hydroxyethyl-ThPP in the cytosol. 2-Acetolactate pyruvate-lyase (carboxylating) (EC 2.2.1.6), encoded by 148814_._20_._peg_._1241.
- H2O + H+ + Biuret <=> CO2 + NH3 + Urea in the cytosol. Biuret amidohydrolase (EC 3.5.1.84), encoded by 148814_._20_._peg_._869.
- NADH + H+ + 14-methyl-trans-pentadec-2-enoyl-ACP => NAD + 14-methyl-pentadecanoyl-ACP in the cytosol. 14-methyl-trans-pentadec-2-enoyl-ACP:NAD+ oxidoreductase (A-specific) (EC 1.3.1.0), encoded by 148814_._20_._peg_._1143.
- ATP + NH3 + Undecaprenyl-diphospho-N-acetylmuramoyl-(N-acetylglucosamine)-L-alanyl-D-glutamyl-L-lysyl-D-alanyl-D-alanine => ADP + Phosphate + H+ + Undecaprenyl-diphospho-N-acetylmuramoyl-(N-acetylglucosamine)-L-alanyl-D-glutaminyl-L-lysyl-D-alanyl-D-alanine in the cytosol. Undecaprenyl-diphospho-N-acetylmuramoyl-(N-acetylglucosamine)- (EC 6.3.1.2), encoded by 148814_._20_._peg_._720.
- NADH + H+ + 10-methyl-trans-undec-2-enoyl-ACP => NAD + 10-methyl-undecanoyl-ACP in the cytosol. 10-methyl-trans-undec-2-enoyl-ACP:NAD+ oxidoreductase (A-specific) (EC 1.3.1.0), encoded by 148814_._20_._peg_._1143.
- Malonyl-acyl-carrierprotein- + 10-methyl-undecanoyl-ACP => CO2 + ACP + 12-methyl-3-oxo-tridecanoyl-ACP in the cytosol. 10-methyl-undecanoyl-ACP:malonyl-[acyl-carrier-protein] C-acyltransferase (decarboxylating) (EC 2.3.1.0), encoded by 148814_._20_._peg_._1140 and 148814_._20_._peg_._1152.
- NADH + H+ + 6-methyl-trans-hept-2-enoyl-ACP => NAD + 6-methyl-heptanoyl-ACP in the cytosol. 6-methyl-trans-hept-2-enoyl-ACP:NAD+ oxidoreductase (A-specific) (EC 1.3.1.0), encoded by 148814_._20_._peg_._1143.
- Malonyl-acyl-carrierprotein- + 6-methyl-heptanoyl-ACP => CO2 + ACP + 8-methyl-3-oxo-nonanoyl-ACP in the cytosol. 6-methyl-heptanoyl-ACP:malonyl-[acyl-carrier-protein] C-acyltransferase (decarboxylating) (EC 2.3.1.0), encoded by 148814_._20_._peg_._1140 and 148814_._20_._peg_._1152.
- H+ + dATP + GMP <=> GDP + dADP in the cytosol. guanylate kinase (GMP:dATP), encoded by 148814_._20_._peg_._706.
- NAD + 5beta-Cholestane-3alpha,7alpha,26-triol <=> NADH + H+ + 3alpha,7alpha-Dihydroxy-5beta-cholestan-26-al in the cytosol. rxn03282 (EC 1.1.1.1), encoded by 148814_._20_._peg_._1030 or 148814_._20_._peg_._1318 or 148814_._20_._peg_._160.
- => RNA transcription in the cytosol. RNA transcription, encoded by 148814_._20_._peg_._1006 and 148814_._20_._peg_._1007 and 148814_._20_._peg_._1383 and 148814_._20_._peg_._67 and 148814_._20_._peg_._68 and 148814_._20_._peg_._689 and 148814_._20_._peg_._778 and 148814_._20_._peg_._818 and 148814_._20_._peg_._974.
- H2O + N-Methylhexanamide <=> Methanamine + Hexanoate in the cytosol. N-Methylhexanamide amidohydrolase (EC 3.5.1.39), encoded by 148814_._20_._peg_._532.
- CTP + 1,2-didodecanoyl-sn-glycerol 3-phosphate <=> PPi + H+ + CDP-1,2-didodecanoylglycerol in the cytosol. CDP-diacylglycerol synthetase (n-C12:0) (EC 2.7.7.41), encoded by 148814_._20_._peg_._823.
- alpha-D-Hexose 1-phosphate <=> alpha-D-Hexose 6-phosphate in the cytosol. alpha-D-Hexose 1-phosphate 1,6-phosphomutase (EC 5.4.2.2), encoded by 148814_._20_._peg_._93.
- Acetyl-CoA + Maltose => CoA + Acetyl-maltose in the cytosol. Acetyl-CoA:maltose O-acetyltransferase (EC 2.3.1.79), encoded by 148814_._20_._peg_._1119.
- H2O + Ala-Leu => L-Alanine + L-Leucine in the cytosol. aminopeptidase (EC 3.4.13.18), encoded by 148814_._20_._peg_._1116.
- 24 CDPglycerol + Diglucosyl-1,2 diisotetradecanoylglycerol <=> 24 CMP + 24 H+ + Isotetradecanoyllipoteichoic acid (n=24), linked, unsubstituted in the cytosol. isotetradecanoyl-lipoteichoic acid synthesis (n=24), linked, unsubstituted (EC 2.7.8.12), encoded by 148814_._20_._peg_._791.
- 24 UDP-glucose + Isotetradecanoyllipoteichoic acid (n=24), linked, unsubstituted <=> 24 UDP + Isotetradecanoyllipoteichoic acid (n=24), linked, glucose substituted in the cytosol. isotetradecanoyl-lipoteichoic acid synthesis (n=24), linked, glucose substituted (EC 2.4.1.52), encoded by 148814_._20_._peg_._1193 or 148814_._20_._peg_._249 or 148814_._20_._peg_._250.
- NAD + Secondary alcohol <=> NADH + H+ + Ketone in the cytosol. Secondary_alcohol:NAD+ oxidoreductase (EC 1.1.1.1), encoded by 148814_._20_._peg_._1030 or 148814_._20_._peg_._1318 or 148814_._20_._peg_._160.
- => Protein biosynthesis in the cytosol. Protein biosynthesis, encoded by 148814_._20_._peg_._1000 and 148814_._20_._peg_._1001 and 148814_._20_._peg_._1003 and 148814_._20_._peg_._1004 and 148814_._20_._peg_._1010 and 148814_._20_._peg_._1384 and 148814_._20_._peg_._297 and 148814_._20_._peg_._301 and 148814_._20_._peg_._307 and 148814_._20_._peg_._323 and 148814_._20_._peg_._338 and 148814_._20_._peg_._343 and 148814_._20_._peg_._362 and 148814_._20_._peg_._363 and 148814_._20_._peg_._371 and 148814_._20_._peg_._372 and 148814_._20_._peg_._38 and 148814_._20_._peg_._40 and 148814_._20_._peg_._42 and 148814_._20_._peg_._451 and 148814_._20_._peg_._512 and 148814_._20_._peg_._518 and 148814_._20_._peg_._543 and 148814_._20_._peg_._577 and 148814_._20_._peg_._594 and 148814_._20_._peg_._616 and 148814_._20_._peg_._618 and 148814_._20_._peg_._619 and 148814_._20_._peg_._629 and 148814_._20_._peg_._677 and 148814_._20_._peg_._681 and 148814_._20_._peg_._695 and 148814_._20_._peg_._702 and 148814_._20_._peg_._716 and 148814_._20_._peg_._718 and 148814_._20_._peg_._729 and 148814_._20_._peg_._735 and 148814_._20_._peg_._736 and 148814_._20_._peg_._780 and 148814_._20_._peg_._781 and 148814_._20_._peg_._788 and 148814_._20_._peg_._795 and 148814_._20_._peg_._796 and 148814_._20_._peg_._829 and 148814_._20_._peg_._854 and 148814_._20_._peg_._855 and 148814_._20_._peg_._887 and 148814_._20_._peg_._957 and 148814_._20_._peg_._958 and 148814_._20_._peg_._959 and 148814_._20_._peg_._967 and 148814_._20_._peg_._968 and 148814_._20_._peg_._973 and 148814_._20_._peg_._975 and 148814_._20_._peg_._976 and 148814_._20_._peg_._977 and 148814_._20_._peg_._981 and 148814_._20_._peg_._982 and 148814_._20_._peg_._983 and 148814_._20_._peg_._984 and 148814_._20_._peg_._985 and 148814_._20_._peg_._986 and 148814_._20_._peg_._987 and 148814_._20_._peg_._988 and 148814_._20_._peg_._989 and 148814_._20_._peg_._990 and 148814_._20_._peg_._991 and 148814_._20_._peg_._992 and 148814_._20_._peg_._993 and 148814_._20_._peg_._994 and 148814_._20_._peg_._995 and 148814_._20_._peg_._996 and 148814_._20_._peg_._997 and 148814_._20_._peg_._998 and 148814_._20_._peg_._999.
- CTP + 1,2-dihexadec-9-enoyl-sn-glycerol 3-phosphate <=> PPi + H+ + CDP-1,2-dihexadec-9-enoylglycerol in the cytosol. CDP-diacylglycerol synthetase (n-C16:1) (EC 2.7.7.41), encoded by 148814_._20_._peg_._823.
- CTP + 1,2-dianteisopentadecanoyl-sn-glycerol 3-phosphate <=> PPi + H+ + CDP-1,2-dianteisopentadecanoylglycerol in the cytosol. anteisopentadecanoyl-phosphatidate cytidylyltransferase (EC 2.7.7.41), encoded by 148814_._20_._peg_._823.
- UDP-glucosamine <=> UDP-galactosamine in the cytosol. UDPglucosamine 4-epimerase (EC 5.1.3.16), encoded by 148814_._20_._peg_._1139.
- ATP + Phycite <=> ADP + D-Erythritol 4-phosphate in the cytosol. ATP:erythritol 4-phosphotransferase (EC 2.7.1.27), encoded by 148814_._20_._peg_._674.
- hexadecanoyl-acp + Malonyl-acyl-carrierprotein- => CO2 + ACP + 3-Oxooctodecanoyl-ACP in the cytosol. 3-Oxooctodecanoyl-ACP:malonyl-[acyl-carrier-protein] C-acyltransferase (decarboxylating) (EC 2.3.1.0), encoded by 148814_._20_._peg_._1140 and 148814_._20_._peg_._1152.
- H2O + 5-Hydroxyisourate => CO2 + H+ + (R)-Allantoin in the cytosol. rxn04132, no gene assigned.
- 24 CDPglycerol + Diglucosyl-1,2 dianteisopentadecanoylglycerol <=> 24 CMP + 24 H+ + Anteisopentadecanoyllipoteichoic acid (n=24), linked, unsubstituted in the cytosol. anteisopentadecanoyl-lipoteichoic acid synthesis (n=24), linked, unsubstituted (EC 2.7.8.12), encoded by 148814_._20_._peg_._791.
- 24 UDP-glucose + Anteisopentadecanoyllipoteichoic acid (n=24), linked, unsubstituted <=> 24 UDP + Anteisopentadecanoyllipoteichoic acid (n=24), linked, glucose substituted in the cytosol. anteisopentadecanoyl-lipoteichoic acid synthesis (n=24), linked, glucose substituted (EC 2.4.1.52), encoded by 148814_._20_._peg_._1193 or 148814_._20_._peg_._249 or 148814_._20_._peg_._250.
- ATP + Protein histidine <=> ADP + H+ + Protein N-pros-phosphohistidine in the cytosol. ATP:protein-L-histidine N(pi)-phosphotransferase (EC 2.7.13.1), encoded by 148814_._20_._peg_._564.
- CTP + 1,2-dioctadec-11-enoyl-sn-glycerol 3-phosphate <=> PPi + H+ + CDP-1,2-dioctadec-11-enoylglycerol in the cytosol. CDP-diacylglycerol synthetase (n-C18:1) (EC 2.7.7.41), encoded by 148814_._20_._peg_._823.
- CMP-N-acetylneuraminate + GM2 <=> CMP + H+ + GD2 in the cytosol. rxn06750 (EC 2.4.99.8), encoded by 148814_._20_._peg_._709.
- CTP + 1,2-dihexadecanoyl-sn-glycerol 3-phosphate <=> PPi + H+ + CDP-1,2-dihexadecanoylglycerol in the cytosol. CDP-diacylglycerol synthetase (n-C16:0) (EC 2.7.7.41), encoded by 148814_._20_._peg_._823.
- NADH + H+ + 4-methyl-trans-pent-2-enoyl-ACP => NAD + 4-methyl-pentanoyl-ACP in the cytosol. 4-methyl-trans-pent-2-enoyl-ACP:NAD+ oxidoreductase (A-specific) (EC 1.3.1.0), encoded by 148814_._20_._peg_._1143.
- Malonyl-acyl-carrierprotein- + 4-methyl-pentanoyl-ACP => CO2 + ACP + 6-methyl-3-oxo-heptanoyl-ACP in the cytosol. 4-methyl-pentanoyl-ACP:malonyl-[acyl-carrier-protein] C-acyltransferase (decarboxylating) (EC 2.3.1.0), encoded by 148814_._20_._peg_._1140 and 148814_._20_._peg_._1152.
- H+ + 2-Oxo acid <=> CO2 + RCHO in the cytosol. 2-oxo-acid carboxy-lyase (aldehyde-forming) (EC 4.1.1.1), encoded by 148814_._20_._peg_._196.
- NADH + H+ + 12-methyl-trans-tridec-2-enoyl-ACP => NAD + 12-methyl-tridecanoyl-ACP in the cytosol. 12-methyl-trans-tridec-2-enoyl-ACP:NAD+ oxidoreductase (A-specific) (EC 1.3.1.0), encoded by 148814_._20_._peg_._1143.
- Malonyl-acyl-carrierprotein- + 12-methyl-tridecanoyl-ACP => CO2 + ACP + 14-methyl-3-oxo-pentadecanoyl-ACP in the cytosol. 12-methyl-tridecanoyl-ACP:malonyl-[acyl-carrier-protein] C-acyltransferase (decarboxylating) (EC 2.3.1.0), encoded by 148814_._20_._peg_._1140 and 148814_._20_._peg_._1152.
- Protein serine <=> [Protein]-D-serine in the cytosol. [Protein]-L-serine epimerase (EC 5.1.1.16), encoded by 148814_._20_._peg_._552.
- ADP + ribose-5-phosphate <=> Phosphate + ADPribose in the cytosol. ADP:D-ribose-5-phosphate adenylyltransferase (EC 2.7.7.35), encoded by 148814_._20_._peg_._926.
- 24 CDPglycerol + Diglucosyl-1,2 diisopentadecanoylglycerol <=> 24 CMP + 24 H+ + Isopentadecanoyllipoteichoic acid (n=24), linked, unsubstituted in the cytosol. isopentadecanoyl-lipoteichoic acid synthesis (n=24), linked, unsubstituted (EC 2.7.8.12), encoded by 148814_._20_._peg_._791.
- 24 UDP-glucose + Isopentadecanoyllipoteichoic acid (n=24), linked, unsubstituted <=> 24 UDP + Isopentadecanoyllipoteichoic acid (n=24), linked, glucose substituted in the cytosol. isopentadecanoyl-lipoteichoic acid synthesis (n=24), linked, glucose substituted (EC 2.4.1.52), encoded by 148814_._20_._peg_._1193 or 148814_._20_._peg_._249 or 148814_._20_._peg_._250.
- CMP-N-acetylneuraminate + alpha-N-Acetylneuraminyl-2,3-beta-D-galactosyl-R <=> CMP + H+ + alpha-N-Acetylneuraminyl-2,8-alpha-N-acetylneuraminyl-2,3-beta-D- galactosyl-R in the cytosol. CMP-N-acetylneuraminate:alpha-N-acetylneuraminyl-2,3-beta-D-galactoside alpha-2,8-N-acetylneuraminyltransferase (EC 2.4.99.8), encoded by 148814_._20_._peg_._709.
- D-glucose-6-phosphate <=> D-fructose-6-phosphate in the cytosol. D-glucose-6-phosphate aldose-ketose-isomerase (EC 5.3.1.9), encoded by 148814_._20_._peg_._150.
- ITP + D-fructose-6-phosphate <=> H+ + IDP + D-fructose-1,6-bisphosphate in the cytosol. ITP:D-fructose-6-phosphate 1-phosphotransferase (EC 2.7.1.11), encoded by 148814_._20_._peg_._1011 or 148814_._20_._peg_._582.
- UTP + D-fructose-6-phosphate <=> UDP + H+ + D-fructose-1,6-bisphosphate in the cytosol. UTP:D-fructose-6-phosphate 1-phosphotransferase (EC 2.7.1.11), encoded by 148814_._20_._peg_._1011 or 148814_._20_._peg_._582.
- CTP + D-fructose-6-phosphate <=> H+ + CDP + D-fructose-1,6-bisphosphate in the cytosol. CTP:D-fructose-6-phosphate 1-phosphotransferase (EC 2.7.1.11), encoded by 148814_._20_._peg_._1011 or 148814_._20_._peg_._582.
- ATP + D-Fructose <=> ADP + H+ + D-fructose-6-phosphate in the cytosol. ATP:D-fructose 6-phosphotransferase (EC 2.7.1.1, 2.7.1.4), encoded by 148814_._20_._peg_._1338 or 148814_._20_._peg_._151.
- 3-Lysolecithin <=> 2-Lysolecithin in the cytosol. Lysolecithin 2,3-acylmutase (EC 5.4.1.1), encoded by 148814_._20_._peg_._434.
- CTP + 1,2-diisopentadecanoyl-sn-glycerol 3-phosphate <=> PPi + H+ + CDP-1,2-diisopentadecanoylglycerol in the cytosol. isopentadecanoyl-phosphatidate cytidylyltransferase (EC 2.7.7.41), encoded by 148814_._20_._peg_._823.
- NADH + H+ + 8-methyl-trans-non-2-enoyl-ACP => NAD + 8-methyl-nonanoyl-ACP in the cytosol. 8-methyl-trans-non-2-enoyl-ACP:NAD+ oxidoreductase (A-specific) (EC 1.3.1.0), encoded by 148814_._20_._peg_._1143.
- Malonyl-acyl-carrierprotein- + 8-methyl-nonanoyl-ACP => CO2 + ACP + 10-methyl-3-oxo-undecanoyl-ACP in the cytosol. 8-methyl-nonanoyl-ACP:malonyl-[acyl-carrier-protein] C-acyltransferase (decarboxylating) (EC 2.3.1.0), encoded by 148814_._20_._peg_._1140 and 148814_._20_._peg_._1152.
- 24 CDPglycerol + Diglucosyl-1,2 dimyristoylglycerol <=> 24 CMP + 24 H+ + Myristoyllipoteichoic acid (n=24), linked, unsubstituted in the cytosol. myristoyl-lipoteichoic acid synthesis (n=24), linked, unsubstituted (EC 2.7.8.12), encoded by 148814_._20_._peg_._791.
- 24 UDP-glucose + Myristoyllipoteichoic acid (n=24), linked, unsubstituted <=> 24 UDP + Myristoyllipoteichoic acid (n=24), linked, glucose substituted in the cytosol. myristoyl-lipoteichoic acid synthesis (n=24), linked, glucose substituted (EC 2.4.1.52), encoded by 148814_._20_._peg_._1193 or 148814_._20_._peg_._249 or 148814_._20_._peg_._250.
- ATP + NH3 + Undecaprenyl-diphospho-N-acetylmuramoyl--N-acetylglucosamine-L-ala-D-glu-meso-2-6-diaminopimeloyl-D-ala-D-ala => ADP + Phosphate + H+ + Undecaprenyl-diphospho-N-acetylmuramoyl-(N-acetylglucosamine)-L-alanyl-D-glutaminyl-meso-2,6-diaminopimeloyl-D-alanyl-D-alanine in the cytosol. Undecaprenyl-diphospho-N-acetylmuramoyl-(N-acetylglucosamine)- (EC 6.3.1.2), encoded by 148814_._20_._peg_._720.
- 45 CDPglycerol + N-Acetyl-beta-D-mannosaminyl-1,4-N-acetyl-D- glucosaminyldiphosphoundecaprenol <=> 45 CMP + 45 H+ + Prenol-45n teichoic acid in the cytosol. CDP-glycerol:poly(glycerophosphate) glycerophosphotransferase (EC 2.7.8.12), encoded by 148814_._20_._peg_._791.
- 45 UDP-glucose + Prenol-45n teichoic acid <=> 45 UDP + Prenol-45n teichoic acid-glucose substituted in the cytosol. Poly(glycerol-phosphate) alpha-glucosyltransferase (EC 2.4.1.52), encoded by 148814_._20_._peg_._1193 or 148814_._20_._peg_._249 or 148814_._20_._peg_._250.
- 45 ATP + 45 D-Alanine + Prenol-45n teichoic acid => 45 PPi + 45 AMP + 90 H+ + Prenol-45n teichoic acid-alanine substituted in the cytosol. D-alanine-poly(phosphoribitol) ligase (EC 6.1.1.13), no gene assigned.
- AMP + Triphosphate <=> ADP + PPi in the cytosol. adenylate kinase (Inorganic triphosphate), encoded by 148814_._20_._peg_._979.
- H2O + 5-Hydroxyisourate => CO2 + H+ + Allantoin in the cytosol. rxn04133, no gene assigned.
- 24 CDPglycerol + Diglucosyl-1,2 dipalmitoylglycerol <=> 24 CMP + 24 H+ + Palmitoyllipoteichoic acid (n=24), linked, unsubstituted in the cytosol. palmitoyl-lipoteichoic acid synthesis (n=24), linked, unsubstituted (EC 2.7.8.12), encoded by 148814_._20_._peg_._791.
- 24 UDP-glucose + Palmitoyllipoteichoic acid (n=24), linked, unsubstituted <=> 24 UDP + Palmitoyllipoteichoic acid (n=24), linked, glucose substituted in the cytosol. palmitoyl-lipoteichoic acid synthesis (n=24), linked, glucose substituted (EC 2.4.1.52), encoded by 148814_._20_._peg_._1193 or 148814_._20_._peg_._249 or 148814_._20_._peg_._250.
- H2O2 + trdrd => 2 H2O + trdox in the cytosol. hydrogen peroxide reductase (thioredoxin) (EC 1.11.1.-), encoded by Thioredoxin.
- NADH + H+ + trans-Octodec-2-enoyl-ACP => NAD + Octodecanoyl-ACP in the cytosol. trans-Octodec-2-enoyl-ACP:NAD+ oxidoreductase (A-specific) (EC 1.3.1.0), encoded by 148814_._20_._peg_._1143.
- CMP-N-acetylneuraminate + GM1 <=> CMP + H+ + GD1b in the cytosol. rxn06759 (EC 2.4.99.8), encoded by 148814_._20_._peg_._709.
- CTP + 1,2-ditetradecanoyl-sn-glycerol 3-phosphate <=> PPi + H+ + CDP-1,2-ditetradecanoylglycerol in the cytosol. CDP-diacylglycerol synthetase (n-C14:0) (EC 2.7.7.41), encoded by 148814_._20_._peg_._823.
- 2-Dehydropantoate <=> Formaldehyde + 3-Methyl-2-oxobutanoate in the cytosol. 2-dehydropantoate formaldehyde-lyase (3-methyl-2-oxobutanoate-forming) (EC 2.1.2.11, 4.1.2.12), encoded by 148814_._20_._peg_._1251.
- NAD + Formaldehyde + Mycothiol <=> NADH + H+ + S-Formylmycothiol in the cytosol. formaldehyde:NAD+ oxidoreductase (mycothiol-formylating) (EC 1.2.1.-, 1.2.1.66), encoded by 148814_._20_._peg_._1087.
- H+ + ocdca + Glycerophosphoglycerol => H2O + 2-Acyl-sn-glycero-3-phosphoglycerol octadecanoyl in the cytosol. Lysophospholipase L2 (2-acylglycerophosphoglycerol, n-C18:0) (EC 3.1.1.5), no gene assigned.
- H+ + ocdca + 2-Acyl-sn-glycero-3-phosphoglycerol octadecanoyl => H2O + Phosphatidylglycerol dioctadecanoyl in the cytosol. Phospholipase A1 (phosphatidylglycerol, n-C18:0) (periplasm) (EC 3.1.1.32), no gene assigned.
- 2 Phosphatidylglycerol dioctadecanoyl => Glycerol + Stearoylcardiolipin (B. subtilis) in the cytosol. stearoyl-cardiolipin synthase, no gene assigned.
- H2O + Adenosine 3-5-bisphosphate => Phosphate + AMP in the cytosol. Adenosine 3',5'-bisphosphate 3'-phosphohydrolase (EC 3.1.3.7), no gene assigned.
- 5 H2O + Dextrin => 6 D-Glucose in the cytosol. Maltodextrin glucosidase (dextrin), no gene assigned.
- D-Glucose <=> D-Fructose in the cytosol. D-glucose aldose-ketose-isomerase (EC 5.3.1.5), encoded by 148814_._20_._peg_._150.
- H2O + 30 UDP-glucose + 30 UDP-N-acetyl-D-galactosamine => 30 UDP + 30 H+ + 30 UMP + tcam in the cytosol. TECA4S, no gene assigned.
- H+ + Glycerophosphoethanolamine + ocdca => H2O + 2-Acyl-sn-glycero-3-phosphoethanolamine (n-C18:0) in the cytosol. Lysophospholipase L2 (2-acylglycerophosphoethanolamine, n-C18:0) (EC 3.1.1.5), no gene assigned.
- H+ + ocdca + 2-Acyl-sn-glycero-3-phosphoethanolamine (n-C18:0) => H2O + phosphatidylethanolamine dioctadecanoyl in the cytosol. Phospholipase A1 (phosphatidylethanolamine, n-C18:0) (periplasm) (EC 3.1.1.32), no gene assigned.
- O2 + 2-Octaprenyl-6-methoxyphenol => H2O + 2-Octaprenyl-6-methoxy-1,4-benzoquinone in the cytosol. 2-octaprenyl-6-methoxyphenol hydroxylase, no gene assigned.
- Isopentenyldiphosphate + all-trans-Hexaprenyl diphosphate => PPi + H+ + all-trans-Heptaprenyl diphosphate in the cytosol. trans-hexaprenyltranstransferase (EC 2.5.1.-, 2.5.1.30), no gene assigned.
- Isopentenyldiphosphate + all-trans-Heptaprenyl diphosphate => PPi + H+ + Farnesylfarnesylgeraniol in the cytosol. rxn12008 (EC 2.5.1.-), no gene assigned.
- O2 + 2 2-Octaprenylphenol => 2 2-Octaprenyl-6-hydroxyphenol in the cytosol. 2-octaprenylphenol hydroxylase, no gene assigned.
- NAD + H+ + 2 Cob(I)yrinate diamide => NADH + 2 Cob(II)yrinate diamide in the cytosol. cob(II)yrinic acid a,c-diamide reductase, no gene assigned.
- S-Adenosyl-L-methionine + Tetrahydropteroyltri-L-glutamate => S-Adenosyl-homocysteine + H+ + 5-Methyltetrahydropteroyltri-L-glutamate in the cytosol. Methyltransferase (EC 2.1.1.-), encoded by 148814_._20_._peg_._1363.
- S-Adenosyl-homocysteine + H+ + Menaquinone 7 => S-Adenosyl-L-methionine + 2dmmq7 in the cytosol. S-adenosylmethione:2-demthylmenaquinone methyltransferase (menaquinone 7), no gene assigned.
- S-Adenosyl-L-methionine + 2-Demethylmenaquinone 8 => S-Adenosyl-homocysteine + H+ + Menaquinone 8 in the cytosol. S-adenosylmethione:2-demethylmenaquinone methyltransferase, no gene assigned.
- S-Adenosyl-homocysteine + H+ + Acetaldehyde + Cobalt-precorrin 6 => H2O + S-Adenosyl-L-methionine + Cobalt-precorrin 5 in the cytosol. precorrin-5 C1-methyltransferase (EC 2.1.1.-), no gene assigned.
- CO2 + 2 S-Adenosyl-homocysteine + H+ + Cobalt-precorrin 8 => 2 S-Adenosyl-L-methionine + Cobalt-precorrin 6B in the cytosol. precorrin-6Y C5,15-methyltransferase (decarboxylating) (EC 2.1.1.132), no gene assigned.
- S-Adenosyl-homocysteine + Cobalt-precorrin 3 => S-Adenosyl-L-methionine + 2 H+ + Cobalt-precorrin 2 in the cytosol. Cobalt-precorrin-2 C(20)-methyltransferase (EC 2.1.1.151), no gene assigned.
- L-Lactate + Menaquinone 8 => Pyruvate + Menaquinol 8 in the cytosol. L-Lactate dehydrogenase (menaquinone) (EC 1.1.2.3), encoded by 148814_._20_._peg_._331 or 148814_._20_._peg_._592.
- NADH + CO2 + PPi + H+ + 2dmmq7 => NAD + 1-4-Dihydroxy-2-naphthoate + all-trans-Heptaprenyl diphosphate in the cytosol. 1,4-dihydroxy-2-naphthoate octaprenyltransferase, no gene assigned.
- ATP + H2CO3 + Holo-[carboxylase] <=> ADP + Phosphate + H+ + Carboxybiotin-carboxyl-carrier protein in the cytosol. biotin-carboxyl-carrier-protein:carbon-dioxide ligase (ADP-forming) (EC 6.3.4.14), encoded by 148814_._20_._peg_._1146 and 148814_._20_._peg_._1148 and 148814_._20_._peg_._172.
- Acetyl-CoA + Carboxybiotin-carboxyl-carrier protein => Malonyl-CoA + Holo-[carboxylase] in the cytosol. Acetyl-CoA:carbon-dioxide ligase (ADP-forming) (EC 6.4.1.2), encoded by 148814_._20_._peg_._1144 and 148814_._20_._peg_._1145.